One subsystem of EMBL GEMs Methylotenera versatilis 79, a genome-scale metabolic model of Methylotenera versatilis 79: 34 reactions and 24 genes.
The model file names no subsystems; reactions are grouped by the subsystem or pathway that their identifiers have in BiGG, VMH, KEGG or MetaCyc, so a group may be only a fragment of its pathway.

1. Calcium / sodium antiporter (1:1)
   Calcium [cytosol] + Sodium [periplasm] <-> Sodium [cytosol] + Calcium [periplasm]
   Genes: WP_020166950.1

2. Chloride transport out via proton antiport (2:1) (periplasm)
   H+ [cytosol] + 2 Chloride [periplasm] -> 2 Chloride [cytosol] + H+ [periplasm]

3. Cobalt (Co+2) transport out via proton antiport (periplasm)
   Co2+ [cytosol] + H+ [periplasm] -> H+ [cytosol] + Co2+ [periplasm]
   Genes: WP_020168040.1

4. Copper transport in via permease (no H+)
   Cu2+ [periplasm] -> Cu2+ [cytosol]

5. FMNH2-dependent monooxygenase, EC 1.14.14.5
   Reduced FMN + Isethionic acid + O2 -> FMN + Glycolaldehyde + H+ + H2O + Sulfite  (cytosol)
   Genes: WP_020168364.1

6. FMNH2-dependent monooxygenase (methanesulfonate), EC 1.14.14.5
   Reduced FMN + Methanesulfonate + O2 -> Formaldehyde + FMN + H+ + H2O + Sulfite  (cytosol)
   Genes: WP_020168364.1

7. FMNH2-dependent monooxygenase (ethanesulfonate)
   Ethanesulfonate + Reduced FMN + O2 -> Acetaldehyde + FMN + H+ + H2O + Sulfite  (cytosol)
   Genes: WP_020168364.1

8. FMNH2-dependent monooxygenase (butanesulfonate), EC 1.14.14.5
   Butanesulfonate + Reduced FMN + O2 -> Butanal + FMN + H+ + H2O + Sulfite  (cytosol)
   Genes: WP_020168364.1

9. FMNH2-dependent monooxygenase (sulfoacetate)
   Reduced FMN + O2 + Sulfoacetate -> FMN + Glyoxylate + H+ + H2O + Sulfite  (cytosol)
   Genes: WP_020168364.1

10. Iron (II) transport via ABC system (periplasm)
   ATP [cytosol] + H2O [cytosol] + Fe2+ [periplasm] -> ADP [cytosol] + Fe2+ [cytosol] + H+ [cytosol] + Phosphate [cytosol]
   Genes: WP_020167731.1 or WP_020168174.1

11. Fe-enterobactin transport via ABC system (periplasm), EC 3.6.3.34
   ATP [cytosol] + H2O [cytosol] + Fe-enterobactin [periplasm] -> ADP [cytosol] + Fe-enterobactin [cytosol] + H+ [cytosol] + Phosphate [cytosol]

12. Fe-enterobactin reduction (Fe(III)-unloading)
   2 Fe-enterobactin + Reduced riboflavin -> 2 Enterochelin + 2 Fe2+ + 2 H+ + Riboflavin  (cytosol)

13. Enterochelin Esterase, EC 3.1.1
   Enterochelin + 3 H2O -> 3 2,3-dihydroxybenzoylserine + 3 H+  (cytosol)

14. Enterochelin transport (secretion periplasm)
   Enterochelin [periplasm] + H+ [periplasm] -> H+ [cytosol] + Enterochelin [extracellular space]
   Genes: WP_020167293.1

15. Magnesium (Mg+2) ABC transporter (ubtake, periplasm), EC 3.6.3.2
   ATP [cytosol] + H2O [cytosol] + Magnesium [periplasm] -> ADP [cytosol] + H+ [cytosol] + Magnesium [cytosol] + Phosphate [cytosol]
   Genes: WP_020166852.1

16. Manganese (Mn+2) transport out via proton antiport (periplasm)
   Mn2+ [cytosol] + H+ [periplasm] -> H+ [cytosol] + Mn2+ [periplasm]
   Genes: WP_020168040.1

17. Molybdate transport via ABC system (periplasm), EC 3.6.3.29
   ATP [cytosol] + H2O [cytosol] + Molybdate [periplasm] -> ADP [cytosol] + H+ [cytosol] + Molybdate [cytosol] + Phosphate [cytosol]
   Genes: (WP_020166725.1 and WP_020167668.1 and WP_020167669.1) or (WP_020167652.1 and WP_020167660.1 and WP_020167661.1 and WP_020167662.1)

18. Sodium proton antiporter (H:NA is 1.5) (periplasm)
   2 Sodium [cytosol] + 3 H+ [periplasm] -> 3 H+ [cytosol] + 2 Sodium [periplasm]

19. Ammonia reversible transport (periplasm)
   Ammonium [periplasm] <-> Ammonium [cytosol]
   Genes: WP_020167384.1 (can also be spontaneous)

20. Phosphate reversible transport via symport (periplasm)
   H+ [periplasm] + Phosphate [periplasm] <-> H+ [cytosol] + Phosphate [cytosol]
   Genes: WP_020166441.1 or WP_020167886.1

21. Salmochelin S4 Fe III transport via ABC system periplasm
   ATP [cytosol] + H2O [cytosol] + Salmochelin-S4-Fe-III [periplasm] -> ADP [cytosol] + H+ [cytosol] + Phosphate [cytosol] + Salmochelin-S4-Fe-III [cytosol]

22. Salmochelin S4 Fe III reduction Fe III unloading
   Reduced riboflavin + 2 Salmochelin-S4-Fe-III -> 2 Fe2+ + 2 H+ + Riboflavin + 2 Salmochelin-S4  (cytosol)

23. Salmochelin S4 transport secretion periplasm
   H+ [periplasm] + Salmochelin-S4 [periplasm] -> H+ [cytosol] + Salmochelin-S4 [extracellular space]

24. Sulfate transport via ABC system (periplasm), EC 3.6.3.25
   ATP [cytosol] + H2O [cytosol] + Sulfate [periplasm] -> ADP [cytosol] + H+ [cytosol] + Phosphate [cytosol] + Sulfate [cytosol]
   Genes: (WP_020166725.1 and WP_020167668.1 and WP_020167669.1) or (WP_020167652.1 and WP_020167660.1 and WP_020167661.1 and WP_020167662.1)

25. Thiosulfate transport via ABC system (periplasm), EC 3.6.3.25
   ATP [cytosol] + H2O [cytosol] + Thiosulfate [periplasm] -> ADP [cytosol] + H+ [cytosol] + Phosphate [cytosol] + Thiosulfate [cytosol]
   Genes: WP_020167652.1 and WP_020167660.1 and WP_020167661.1 and WP_020167662.1

26. Cadmium (Cd+2) transport out via proton antiport (periplasm)
   Cadmium [cytosol] + H+ [periplasm] -> H+ [cytosol] + Cadmium [periplasm]
   Genes: WP_020168040.1

27. Cadmium (+2) transport in via permease (no H+)
   Cadmium [periplasm] -> Cadmium [cytosol]

28. Potassium ABC transporter (periplasm), EC 3.6.3.12
   ATP [cytosol] + H2O [cytosol] + Potassium [periplasm] -> ADP [cytosol] + H+ [cytosol] + Potassium [cytosol] + Phosphate [cytosol]
   Genes: WP_020168079.1 and WP_020168080.1 and WP_020168081.1

29. Potassium transport out via proton antiport (periplasm)
   Potassium [cytosol] + H+ [periplasm] -> H+ [cytosol] + Potassium [periplasm]
   Genes: WP_020166704.1 or WP_020167052.1 or WP_020168480.1

30. Potassium transport in via proton symport (periplasm)
   H+ [periplasm] + Potassium [periplasm] -> H+ [cytosol] + Potassium [cytosol]
   Genes: WP_020167976.1

31. Nickle (Ni+2) transport out via proton antiport (periplasm)
   Nickel [cytosol] + H+ [periplasm] -> H+ [cytosol] + Nickel [periplasm]
   Genes: WP_020168040.1

32. Nickel (+2) transport in via permease (no H+)
   Nickel [periplasm] -> Nickel [cytosol]

33. Zinc (Zn+2) transport out via proton antiport (periplasm)
   Zinc [cytosol] + H+ [periplasm] -> H+ [cytosol] + Zinc [periplasm]
   Genes: WP_020168040.1

34. Zinc transport in via permease (no H+)
   Zinc [periplasm] -> Zinc [cytosol]

Subsystem: Inorganic Ion Transport and Metabolism